HT29 (SysBioChalmers/EnzymeConstrained_humanModels): Purine metabolism
Organism: Homo sapiens
83 reactions and 84 genes.

reaction | equation | compartment | EC | gene rule | PMID
HMR_3998 | ADP + H2O => AMP + H+ + Pi | cytosol | 3.6.1.5, 3.6.1.6 | ENTPD2 or CANT1 or ENTPD5 or ENTPD4 or ENTPD6 | 11278936
HMR_4000 | ATP => cAMP + PPi | cytosol | 4.6.1.1, 4.6.1.2 | ADCY4 or ADCY3 or NPR2 or ADCY6 | 10966920, 15659711
HMR_4014 | cAMP + H2O => AMP + H+ | cytosol | 3.1.4.17 | PDE8A or ENSG00000112541 or PDE4D or IL18BP or PDE5A or PDE3B or PDE6D or PDE9A or PDE7A | 10441464, 11368177, 14604994, 17324123, 3007144
HMR_4002 | 2 ADP <=> AMP + ATP | cytosol | 2.7.4.3 | AK2 or AK6 or AK1 or AK3 or AK9 or AK4 or TAF9 | 16798851, 1969292, 211388, 6182143, 6244157
HMR_4004 | 2 ADP <=> AMP + ATP | mitochondria | 2.7.4.3 | AK2 or AK6 or AK1 or AK3 or AK9 or AK4 or TAF9 | 16798851, 1969292, 211388, 6182143, 6244157
HMR_4010 | AMP + H2O => adenosine + Pi | cytosol | 3.1.3.5 | ACP3 or NT5C2 or NT5C3A or NT5C or NT5E or NT5C3B or RBAK | 1550832
HMR_4012 | adenosine + ATP => ADP + AMP + H+ | cytosol | 2.7.1.20, 2.7.1.74 | ADK or DCK | 132087, 3030413, 6315069
HMR_4081 | AMP + H2O => adenosine + Pi | extracellular | 3.1.3.5 | ACP3 or NT5C2 or NT5C3A or NT5C or NT5E or NT5C3B or RBAK | 1550832
HMR_4082 | AMP + H2O => adenosine + Pi | mitochondria | 3.1.3.5 | ACP3 or NT5C2 or NT5C3A or NT5C or NT5E or NT5C3B or RBAK | 1550832
HMR_4020 | ADP + GDP <=> ATP + GMP | cytosol | 2.7.4.8 | GUK1 | 8663313
HMR_4419 | GMP + H+ + NADPH => IMP + NADP+ + NH3 | cytosol | 1.7.1.7 | GMPR2 | 12009299, 12669231
HMR_4038 | FAICAR <=> H2O + IMP | cytosol | 3.5.4.10 | ATIC | 8567683, 9332377
HMR_4040 | H2O + IMP + NAD+ => H+ + NADH + xanthosine-5-phosphate | cytosol | 1.1.1.205 | IMPDH1 or IMPDH2 | 4371273
HMR_4046 | ATP + glutamine + H2O + xanthosine-5-phosphate => AMP + glutamate + GMP + 2 H+ + PPi | cytosol | 6.3.5.2 | GMPS | 3436958, 6260205, 8089153
HMR_4449 | GMP + H2O => guanosine + Pi | cytosol | 3.1.3.5 | ACP3 or NT5C2 or NT5C3A or NT5C or NT5E or NT5C3B or RBAK | 10899995
HMR_4651 | guanosine + Pi <=> guanine + ribose-1-phosphate | cytosol | 2.4.2.15, 2.4.2.1 | PNP | 2301, 37803
HMR_4452 | GMP + PPi <=> guanine + PRPP | cytosol | 2.4.2.8 | HPRT1 | 15178494, 17081813, 7402756
HMR_4518 | guanine + H2O => NH3 + xanthine | cytosol | 3.5.4.3 | GDA | 10348987, 14342518, 16742482, 4821397, 4822729, 950009
HMR_4663 | Pi + xanthosine <=> ribose-1-phosphate + xanthine | cytosol | 2.4.2.1 | PNP | 2301, 37803
HMR_4574 | inosine + Pi <=> hypoxanthine + ribose-1-phosphate | cytosol | 2.4.2.1 | PNP | 2301, 37803
HMR_4418 | IMP + PPi <=> hypoxanthine + PRPP | cytosol | 2.4.2.8 | HPRT1 | 16861950
HMR_4709 | 2-deoxy-D-ribose-1-phosphate + hypoxanthine <=> deoxyinosine + Pi | cytosol | 2.4.2.1, 2.4.2.4 | PNP | 2301, 37803
HMR_4085 | AMP + PPi <=> adenine + PRPP | cytosol | 2.4.2.7 | APRT | 6778226, 692402
HMR_4695 | 2-deoxy-D-ribose-1-phosphate + adenine <=> deoxyadenosine + Pi | cytosol | 2.4.2.1, 2.4.2.4 | PNP | 2301, 37803
HMR_4406 | glutamine + H2O + PRPP => 5-phosphoribosylamine + glutamate + PPi | cytosol | 2.4.2.14 | PPAT | 447621, 8380692
HMR_4799 | 5-phosphoribosylamine + ATP + glycine => ADP + GAR + H+ + Pi | cytosol | 6.3.4.13 | GART | 8299947
HMR_4664 | PRPP + xanthine => PPi + xanthosine-5-phosphate | cytosol | 2.4.2.22 | HPRT1 | -
HMR_4453 | ATP + NH3 + xanthosine-5-phosphate => AMP + GMP + H+ + PPi | cytosol | 6.3.4.1 | GMPS | 6260205, 6698284, 7559506, 7706277, 8089153
HMR_4705 | H2O + xanthosine-5-phosphate => Pi + xanthosine | cytosol | 3.1.3.5 | ACP3 or NT5C2 or NT5C3A or NT5C or NT5E or NT5C3B or RBAK | 11690631, 17405878, 6284244, 7999131
HMR_4603 | 2-deoxy-D-ribose-1-phosphate + guanine <=> deoxyguanosine + Pi | cytosol | 2.4.2.1, 2.4.2.4 | PNP | 2301, 37803
HMR_4600 | ATP + deoxyguanosine => ADP + dGMP + H+ | cytosol | 2.7.1.113 | DGUOK | 15748706
HMR_4602 | dGMP + H2O => deoxyguanosine + Pi | cytosol | 3.1.3.5 | ACP3 or NT5C2 or NT5C3A or NT5C or NT5E or NT5C3B or RBAK | 11690631, 17405878, 6284244, 7999131
HMR_5353 | ADP + dGDP <=> ATP + dGMP | cytosol | 2.7.4.8 | GUK1 | 164875, 211390, 3024975, 4307347, 5552394
HMR_4042 | aspartate + GTP + IMP => adenylosuccinate + GDP + 2 H+ + Pi | cytosol | 6.3.4.4 | ADSS2 or ADSS1 | 1592113
HMR_4412 | AMP + fumarate <=> adenylosuccinate | cytosol | 4.3.2.2 | TNRC6B or ADSL | 1872474
HMR_4417 | H2O + IMP => inosine + Pi | cytosol | 3.1.3.5 | ACP3 or NT5C2 or NT5C3A or NT5C or NT5E or NT5C3B or RBAK | 11690631, 7999131
HMR_4022 | GTP => cGMP + PPi | cytosol | 4.6.1.1, 4.6.1.2 | ADCY4 or ADCY3 or NPR2 or ADCY6 | 11952099
HMR_4048 | cGMP + H2O => GMP + H+ | cytosol | 3.1.4.17, 3.1.4.35 | PDE8A or ENSG00000112541 or PDE4D or IL18BP or PDE5A or PDE3B or PDE6D or PDE9A or PDE7A | 14604994
HMR_4080 | AMP + H2O => IMP + NH3 | cytosol | 3.5.4.17, 3.5.4.6 | AMPD2 or AMPD3 | 12482028, 7034783
HMR_4086 | AMP + PPi <=> adenine + PRPP | extracellular | 2.4.2.7 | APRT | 6778226, 692402
HMR_4134 | GDP + H2O => GMP + H+ + Pi | extracellular | 3.6.1.5, 3.6.1.6, 3.6.1.42 | ENTPD2 or CANT1 or ENTPD5 or ENTPD4 or ENTPD6 | 8529670
HMR_4450 | GMP + H2O => guanosine + Pi | extracellular | 3.1.3.5 | ACP3 or NT5C2 or NT5C3A or NT5C or NT5E or NT5C3B or RBAK | 10899995
HMR_4135 | ADP + GDP <=> ATP + GMP | mitochondria | 2.7.4.8 | GUK1 | 8663313
HMR_4451 | ADP + GMP + H+ => ATP + guanosine | mitochondria | 2.7.1.73 | - | -
HMR_4168 | GTP + H2O => GMP + H+ + PPi | cytosol | 3.6.1.19, 3.6.1.8 | ITPA | 11278832, 4310599
HMR_4171 | GDP + H+ + PEP => GTP + pyruvate | cytosol | 2.7.1.40 | PKM | 1009117, 7154942
HMR_4486 | glucose + ITP => glucose-6-phosphate + H+ + IDP | cytosol | 2.7.1.1 | HKDC1 or HK1 or HK2 | 16906315, 7061426, 7150652, 8717435
HMR_4291 | ADP + ITP <=> ATP + IDP | cytosol | 2.7.4.6 | NME1-NME2 or NME3 or NME4 or NME7 or NME6 or NME1 or NME2 | 11768308
HMR_4488 | fructose + ITP => fructose-6-phosphate + H+ + IDP | cytosol | 2.7.1.1 | HKDC1 or HK1 or HK2 | 16906315, 7061426, 7150652, 8717435
HMR_4492 | ITP + mannose => H+ + IDP + mannose-6-phosphate | cytosol | 2.7.1.1 | HKDC1 or HK1 or HK2 | 16906315, 7061426, 7150652, 8717435
HMR_4495 | glucosamine + ITP => glucosamine-6-phosphate + H+ + IDP | cytosol | 2.7.1.1 | HKDC1 or HK1 or HK2 | 16906315, 7061426, 7150652, 8717435
HMR_4611 | ATP + thioredoxin => dATP + H2O + oxidized thioredoxin | cytosol | 1.17.4.1 | (RRM2B and TXN2 and RRM1 and RRM2) or (RRM2B and TXN and RRM1 and RRM2) | 6121703, 8074691
HMR_4487 | dATP + glucose => dADP + glucose-6-phosphate + H+ | cytosol | 2.7.1.1 | HKDC1 or HK1 or HK2 | 16906315, 7061426, 7150652, 8717435
HMR_4421 | dADP + H+ + PEP => dATP + pyruvate | cytosol | 2.7.1.40 | PKM | 1009117, 7154942
HMR_4489 | dATP + fructose => dADP + fructose-6-phosphate + H+ | cytosol | 2.7.1.1 | HKDC1 or HK1 or HK2 | 16906315, 7061426, 7150652, 8717435
HMR_4480 | ADP + dADP <=> ATP + dAMP | cytosol | 2.7.4.11, 2.7.4.3 | AK2 or ACADVL or AK6 or ACOX3 or AK1 or ACADM or AK3 or ACAD8 or AK9 or AK4 or ACAD9 | 11768308
HMR_4632 | dAMP + H2O => deoxyadenosine + Pi | cytosol | 3.1.3.5 | ACP3 or NT5C2 or NT5C3A or NT5C or NT5E or NT5C3B or RBAK | 11690631, 17405878, 6284244, 7999131
HMR_4044 | ADP + dATP <=> ATP + dADP | cytosol | 2.7.4.6 | NME1-NME2 or NME3 or NME4 or NME7 or NME6 or NME1 or NME2 | 11768308
HMR_4493 | dATP + mannose => dADP + H+ + mannose-6-phosphate | cytosol | 2.7.1.1 | HKDC1 or HK1 or HK2 | 16906315, 7061426, 7150652, 8717435
HMR_4496 | dATP + glucosamine => dADP + glucosamine-6-phosphate + H+ | cytosol | 2.7.1.1 | HKDC1 or HK1 or HK2 | 16906315, 7061426, 7150652, 8717435
HMR_4612 | ADP + thioredoxin => dADP + H2O + oxidized thioredoxin | cytosol | 1.17.4.1 | (RRM2B and TXN2 and RRM1 and RRM2) or (RRM2B and TXN and RRM1 and RRM2) | 6121703, 8074691
HMR_4614 | GTP + thioredoxin => dGTP + H2O + oxidized thioredoxin | cytosol | 1.17.4.1 | (RRM2B and TXN2 and RRM1 and RRM2) or (RRM2B and TXN and RRM1 and RRM2) | 6121703, 8074691
HMR_4570 | ADP + dGTP <=> ATP + dGDP | cytosol | 2.7.4.6 | NME1-NME2 or NME3 or NME4 or NME7 or NME6 or NME1 or NME2 | 11768308, 2546816, 2832402
HMR_4573 | dGDP + H+ + PEP => dGTP + pyruvate | cytosol | 2.7.1.40 | PKM | 1009117, 7154942
HMR_4615 | GDP + thioredoxin => dGDP + H2O + oxidized thioredoxin | cytosol | 1.17.4.1 | (RRM2B and TXN2 and RRM1 and RRM2) or (RRM2B and TXN and RRM1 and RRM2) | 6121703, 8074691
HMR_4617 | CTP + thioredoxin => dCTP + H2O + oxidized thioredoxin | cytosol | 1.17.4.1 | (RRM2B and TXN2 and RRM1 and RRM2) or (RRM2B and TXN and RRM1 and RRM2) | 6121703, 8074691
HMR_4618 | thioredoxin + UTP => dUTP + H2O + oxidized thioredoxin | cytosol | 1.17.4.1 | (RRM2B and TXN2 and RRM1 and RRM2) or (RRM2B and TXN and RRM1 and RRM2) | 6121703, 8074691
HMR_4619 | CDP + thioredoxin => dCDP + H2O + oxidized thioredoxin | cytosol | 1.17.4.1 | (RRM2B and TXN2 and RRM1 and RRM2) or (RRM2B and TXN and RRM1 and RRM2) | 6121703, 8074691
HMR_4621 | thioredoxin + UDP => dUDP + H2O + oxidized thioredoxin | cytosol | 1.17.4.1 | (RRM2B and TXN2 and RRM1 and RRM2) or (RRM2B and TXN and RRM1 and RRM2) | 6121703, 8074691
HMR_4804 | 5-phosphoribosyl-4-carboxy-5-aminoimidazole + H+ <=> AIR + CO2 | cytosol | 4.1.1.21 | PAICS | 4772278
HMR_4808 | ATP + glutamine + H2O + N-formyl-GAR => 5-phosphoribosylformylglycinamidine + ADP + glutamate + H+ + Pi | cytosol | 6.3.5.3 | PFAS | 6722784
HMR_4802 | 5-phosphoribosylformylglycinamidine + ATP => ADP + AIR + 2 H+ + Pi | cytosol | 6.3.3.1 | GART | 4084560
HMR_4810 | 5-phosphoribosyl-4-carboxy-5-aminoimidazole + aspartate + ATP => ADP + H+ + Pi + SAICAR | cytosol | 6.3.2.6 | PAICS | 17224163
HMR_4812 | AICAR + fumarate <=> SAICAR | cytosol | 4.3.2.2 | TNRC6B or ADSL | 1872474
HMR_4814 | 10-formyl-THF + AICAR <=> FAICAR + THF | cytosol | 2.1.2.3 | ATIC | 11381136
HMR_5301 | GTP + uridine => GDP + H+ + UMP | cytosol | 2.7.1.48 | UCK1 or UCK2 or UCKL1 | -
HMR_6602 | H2O2 + urate <=> alloxan + 2 H+ + urea | cytosol | 1.11.1.7 | PRDX6 | 10600166
HMR_6603 | H2O2 + urate <=> alloxan + 2 H+ + urea | extracellular | 1.11.1.7 | PRDX6 | 10600166
HMR_7144 | ADP-ribose + H2O => AMP + 2 H+ + ribose-5-phosphate | cytosol | 3.6.1.13, 3.6.1.53 | NUDT5 or ADPRM or NUDT9 | -
HMR_4016 | ADP + GTP <=> ATP + GDP | cytosol | 2.7.4.6 | NME1-NME2 or NME3 or NME4 or NME7 or NME6 or NME1 or NME2 | 11768308
HMR_4018 | ADP + GTP <=> ATP + GDP | mitochondria | 2.7.4.6 | NME1-NME2 or NME3 or NME4 or NME7 or NME6 or NME1 or NME2 | 11768308
HMR_4420 | ADP + dATP => ATP + dADP | mitochondria | 2.7.4.6 | NME1-NME2 or NME3 or NME4 or NME7 or NME6 or NME1 or NME2 | 11768308
HMR_4572 | ADP + dGTP => ATP + dGDP | mitochondria | 2.7.4.6 | NME1-NME2 or NME3 or NME4 or NME7 or NME6 or NME1 or NME2 | 11768308, 2546816, 2832402

Genes: ENTPD2, CANT1, ENTPD5, ENTPD4, ENTPD6, ADCY4, ADCY3, NPR2, ADCY6, AK2, AK6, AK1, AK3, AK9, AK4, TAF9, ACP3, NT5C2, NT5C3A, NT5C, NT5E, NT5C3B, RBAK, ADK, DCK, PDE8A, ENSG00000112541, PDE4D, IL18BP, PDE5A, PDE3B, PDE6D, PDE9A, PDE7A, GUK1, ATIC, IMPDH1, IMPDH2, ADSS2, ADSS1, GMPS, AMPD2, AMPD3, APRT, ITPA, PKM, PPAT, TNRC6B, ADSL, HPRT1, GMPR2, ACADVL, ACOX3, ACADM, ACAD8, ACAD9, HKDC1, HK1, HK2, GDA, PNP, DGUOK, RRM2B, TXN2, RRM1, RRM2, TXN, GART, PAICS, PFAS, UCK1, UCK2, UCKL1, PRDX6, NUDT5, ADPRM, NUDT9, NME1-NME2, NME3, NME4, NME7, NME6, NME1, NME2